Alanine, aspartate and glutamate metabolism in an organism or community that the file does not name
Subsystem of HOT1A3_DRAM_genome_annotated_KO_2023_05_03_10_00_30_nogap_model_SEED_model (wosnat/HOT1A3-model), a genome-scale metabolic model of an organism or community that the file does not name. It holds 18 reactions and 22 genes.
The model file names no subsystems; reactions are grouped by the subsystem or pathway that their identifiers have in BiGG, VMH, KEGG or MetaCyc, so a group may be only a fragment of its pathway.

- L-Alanine + Glyoxalate <-> Pyruvate + Glycine in the cytosol_0. L-Alanine:glyoxylate aminotransferase (EC 2.6.1.44), encoded by ACZ81_RS10180.
- 2-Oxoglutarate + L-Alanine <-> Pyruvate + L-Glutamate in the cytosol_0. L-Alanine:2-oxoglutarate aminotransferase (EC 2.6.1.2), encoded by ACZ81_RS11240.
- H2O + NAD + L-Alanine <-> NADH + NH3 + Pyruvate + H+ in the cytosol_0. L-Alanine:NAD+ oxidoreductase (deaminating) (EC 1.4.1.1), encoded by ACZ81_RS10630.
- L-Glutamine + D-fructose-6-phosphate <-> L-Glutamate + D-Glucosamine phosphate in the cytosol_0. L glutamine D fructose 6 phosphate isomerase deaminating (EC 2.6.1.16), encoded by ACZ81_RS14485 or ACZ81_RS18845.
- 2 H2O + NAD + 1-Pyrroline-5-carboxylate <-> NADH + L-Glutamate + H+ in the cytosol_0. S 1 pyrroline 5 carboxylate NAD plus oxidoreductase (EC 1.5.1.12), encoded by ACZ81_RS02780.
- H2O + NAD + L-Glutamate <-> NADH + NH3 + 2-Oxoglutarate + H+ in the cytosol_0. L-Glutamate:NAD+ oxidoreductase (deaminating) (EC 1.4.1.2, 1.4.1.3, 1.4.1.4), encoded by ACZ81_RS10250.
- H2O + NADP + L-Glutamate <-> NADPH + NH3 + 2-Oxoglutarate + H+ in the cytosol_0. L-Glutamate:NADP+ oxidoreductase (deaminating) (EC 1.4.1.3, 1.4.1.4), encoded by ACZ81_RS15345 or ACZ81_RS09420 or ACZ81_RS15340.
- 2-Oxoglutarate + L-Aspartate <-> L-Glutamate + Oxaloacetate in the cytosol_0. L-Aspartate:2-oxoglutarate aminotransferase (EC 2.6.1.1), encoded by ACZ81_RS11065.
- ATP + NH3 + L-Glutamate -> ADP + Phosphate + L-Glutamine + H+ in the cytosol_0. L-Glutamate:ammonia ligase (ADP-forming) (EC 6.3.1.2), encoded by ACZ81_RS15550.
- H2O + ATP + L-Aspartate + L-Glutamine -> PPi + AMP + L-Glutamate + 2 H+ + L-Asparagine in the cytosol_0. L-aspartate:L-glutamine amido-ligase (AMP-forming) (EC 6.3.5.4), encoded by ACZ81_RS06050 or ACZ81_RS13800.
- NADP + 2 L-Glutamate <-> NADPH + 2-Oxoglutarate + L-Glutamine + H+ in the cytosol_0. L-Glutamate:NADP+ oxidoreductase (transaminating) (EC 1.4.1.13), encoded by ACZ81_RS15340 or ACZ81_RS15345.
- H2O + L-Glutamine -> NH3 + L-Glutamate in the cytosol_0. L-Glutamine amidohydrolase (EC 3.5.1.2, 3.5.1.38, 6.3.5.4), encoded by ACZ81_RS07085 or ACZ81_RS13670 or ACZ81_RS07090.
- 2 H2O + NADP + 1-Pyrroline-5-carboxylate <-> NADPH + L-Glutamate + H+ in the cytosol_0. S 1 pyrroline 5 carboxylate NADP plus oxidoreductase (EC 1.5.1.12), encoded by ACZ81_RS02780.
- L-Glutamine + 6-O-phosphonato-beta-D-fructofuranose <-> L-Glutamate + D-Glucosamine phosphate in the cytosol_0. L glutamine D fructose 6 phosphate isomerase deaminating (EC 2.6.1.16), encoded by ACZ81_RS14485 or ACZ81_RS18845.
- H2O + L-Asparagine -> NH3 + L-Aspartate in the cytosol_0. L-Asparagine amidohydrolase (EC 3.5.1.1, 3.5.1.38), encoded by ACZ81_RS08315 or ACZ81_RS09275.
- H2O + O2 + L-Aspartate -> NH3 + H2O2 + Oxaloacetate in the cytosol_0. L-Aspartic acid:oxygen oxidoreductase (deaminating) (EC 1.4.3.16, 1.4.3.2), encoded by ACZ81_RS13140.
- ATP + L-Aspartate + Citrulline -> PPi + AMP + 2 H+ + L-Argininosuccinate in the cytosol_0. L-Citrulline:L-aspartate ligase (AMP-forming) (EC 6.3.4.5), encoded by ACZ81_RS02045.
- L-Argininosuccinate <-> L-Arginine + Fumarate in the cytosol_0. 2 Nomega L argininosuccinate arginine lyase fumarate forming (EC 4.3.2.1), encoded by ACZ81_RS02040.